One subsystem of AGORA2 Campylobacter coli 317 04, a genome-scale metabolic model of Campylobacter coli 317 04, version 2.01: 4 reactions and 2 genes.

1. Chloramphenicol Microbiota nitroreduction
   Chloramphenicol + H+ + NADPH <=> H2O + NADP+ + Nitrosochloramphenicol  (cytosol)
   Genes: 887300.3.197.peg or 887300.3.198.peg

2. Cytochrome Cbb3 oxidase (Ubiquinol), periplasmatic
   4 H+ [cytosol] + 0.5 O2 [cytosol] + Ubiquinol-8 [cytosol] => H2O [cytosol] + 4 H+ [periplasm] + Ubiquinone-8 [cytosol]

3. Clonazepam Microbiota nitroreduction
   Clonazepam + 3 H+ + 3 NADPH <=> 7-Aminoclonazepam + 2 H2O + 3 NADP+  (cytosol)
   Genes: 887300.3.197.peg or 887300.3.198.peg

4. Nitrazepam Microbiota nitroreduction
   3 H+ + 3 NADPH + Nitrazepam, Benzalin, Neozepam <=> 7-Amino Nitrozepam + 2 H2O + 3 NADP+  (cytosol)
   Genes: 887300.3.197.peg or 887300.3.198.peg

Genes: 887300.3.197.peg, 887300.3.198.peg

Subsystem: Drug metabolism